2014_05_13_dde_model (marichards/methanococcus): Pentose phosphate pathway
Organism: an organism or community that the file does not name
5 reactions and 6 genes.
The model file names no subsystems; reactions are grouped by the subsystem or pathway that their identifiers have in BiGG, VMH, KEGG or MetaCyc, so a group may be only a fragment of its pathway.

1. Sedoheptulose-7-phosphate:D-glyceraldehyde-3-phosphate (rxn01200_c0), EC 2.2.1.1
   Sedoheptulose7-phosphate + Glyceraldehyde3-phosphate <=> D-Xylulose5-phosphate + ribose-5-phosphate  (cytosol)
   Genes: mmp1113 or mmp1115

2. D-Ribulose-5-phosphate 3-epimerase (rxn01116_c0), EC 5.1.3.1
   D-Ribulose5-phosphate <=> D-Xylulose5-phosphate  (cytosol)
   Genes: mmp1114

3. ATP:D-ribose-5-phosphate pyrophosphotransferase (rxn00770_c0), EC 2.7.6.1
   ATP + ribose-5-phosphate <=> AMP + PRPP  (cytosol)
   Genes: mmp0410

4. D-Ribose-5-phosphate ketol-isomerase (rxn00777_c0), EC 5.3.1.6
   ribose-5-phosphate <=> D-Ribulose5-phosphate  (cytosol)
   Genes: mmp1189

5. Sedoheptulose-7-phosphate:D-glyceraldehyde-3-phosphate (rxn01333_c0), EC 2.2.1.2
   Sedoheptulose7-phosphate + Glyceraldehyde3-phosphate <=> D-fructose-6-phosphate + D-Erythrose4-phosphate  (cytosol)
   Genes: mmp1308